Purine catabolism in Rahnella aquatilis HX2
Subsystem of AGORA2 Rahnella aquatilis HX2, a genome-scale metabolic model of Rahnella aquatilis HX2, version 2.01. It holds 15 reactions and 16 genes.

reaction | equation | compartment | EC | gene rule | PMID
5AIZCDC: 5aizc decarboxylase | 5-amino-1-(5-phospho-D-ribosyl)imidazole-4-carboxylate + H+ → 5-amino-1-(5-phospho-D-ribosyl)imidazole + CO2 | cytosol | 4.1.1.21 | (Q7S_RS16440 and Q7S_RS16445) or Q7S_RS16445 or Q7S_RS16440 | -
ADA: Adenosine Deaminase | Adenosine + H2O + H+ → Inosine + Ammonium | cytosol | 3.5.4.4 | Q7S_RS11000 | -
PUNP5: Purine-Nucleoside Phosphorylase (Inosine) | Inosine + phosphate ⇌ Hypoxanthine + alpha-D-Ribose 1-phosphate | cytosol | 2.4.2.1, 2.4.2.15 | Q7S_RS19270 | -
PUNP6: Purine-Nucleoside Phosphorylase (Deoxyinosine) | Deoxyinosine + phosphate ⇌ 2-Deoxy-D-ribose 1-phosphate + Hypoxanthine | cytosol | 2.4.2.1, 2.4.2.4 | Q7S_RS19270 | -
PUNP2: Purine-Nucleoside Phosphorylase (Deoxyadenosine) | 2-deoxyadenosine + phosphate ⇌ 2-Deoxy-D-ribose 1-phosphate + Adenine | cytosol | 2.4.2.1 | Q7S_RS19270 | -
PUNP4: Purine-Nucleoside Phosphorylase (Deoxyguanosine) | Deoxyguanosine + phosphate ⇌ 2-Deoxy-D-ribose 1-phosphate + Guanine | cytosol | 2.4.2.1, 2.4.2.4 | Q7S_RS19270 | -
GUAD: Guanine Deaminase | Guanine + H2O + H+ → Ammonium + Xanthine | cytosol | 3.5.4.3 | Q7S_RS11160 or Q7S_RS02085 | -
XPPTr: Xanthine phosphoribosyltransferase, reversible | Diphosphate + Xanthosine 5-phosphate ⇌ 5-Phospho-alpha-D-ribose 1-diphosphate + Xanthine | cytosol | 2.4.2.22, 2.4.2.8 | Q7S_RS18560 or Q7S_RS04605 | -
r0502: Xanthine:NAD+ Oxidoreductase | H2O + NAD+ + Xanthine → H+ + NADH + Urate | cytosol | 1.17.1.4 | Q7S_RS11150 and Q7S_RS11150 and Q7S_RS11145 | -
URAOX: urate[c]:oxygen oxidoreductase | H2O + O2 + Urate → 5-Hydroxyisourate + Hydrogen peroxide | cytosol | 1.7.3.3 | Q7S_RS04510 | -
PUNP3: Purine-Nucleoside Phosphorylase (Guanosine) | Guanosine + phosphate ⇌ Guanine + alpha-D-Ribose 1-phosphate | cytosol | 2.4.2.1, 2.4.2.15 | Q7S_RS19270 | -
ADNUC: adenosine hydrolase | Adenosine + H2O → Adenine + D-ribose | cytosol | 3.2.2.8 | Q7S_RS23790 or Q7S_RS05250 or Q7S_RS23795 | -
ALLTN: allantoinase | Allantoin + H2O → allantoate + H+ | cytosol | 3.5.2.5 | Q7S_RS01465 | -
URDGLYCD: ureidoglycolate dehydrogenase | NAD+ + (-)-Ureidoglycolate → H+ + NADH + Oxalureate | cytosol | 1.1.1.154 | Q7S_RS01490 | -
URDGLYCR: (S)-urdglyc[c]:nad[c]P+ oxidoreductase | NADP+ + (-)-Ureidoglycolate ⇌ H+ + NADPH + Oxalureate | cytosol | 1.1.1.154 | Q7S_RS01490 | -